One subsystem of L_lactis_3A (DriesClose/Validation-PaRMMoSaHN), a genome-scale metabolic model of an organism or community that the file does not name: 8 reactions and 3 genes.

reaction | equation | compartment | EC | gene rule | PMID
D-glucose-6-phosphate aldose-ketose-isomerase | D-glucose-6-phosphate <-> D-fructose-6-phosphate | cytosol | 5.3.1.9 | EABAIN_11900 | -
beta-D-Glucose 6-phosphate ketol-isomerase | beta-D-Glucose 6-phosphate <-> D-fructose-6-phosphate | cytosol | 5.3.1.9 | EABAIN_11900 | -
D-glucose-6-phosphate:NADP+ 1-oxidoreductase | NADP + D-glucose-6-phosphate <-> H+ + NADPH + 6-phospho-D-glucono-1-5-lactone | cytosol | 1.1.1.49 | EABAIN_12195 | -
6-Phospho-D-glucono-1,5-lactone lactonohydrolase | H2O + 6-phospho-D-glucono-1-5-lactone -> H+ + 6-Phospho-D-gluconate | cytosol | 3.1.1.31 | EABAIN_11845 | -
beta-D-Glucose-6-phosphate:NADP+ 1-oxoreductase | NADP + beta-D-Glucose 6-phosphate <-> H+ + NADPH + 6-phospho-D-glucono-1-5-lactone | cytosol | 1.1.1.49 | EABAIN_12195 | -
D-glucose-6-phosphate:NADP+ 1-oxidoreductase | NADP + 6-O-phosphonato-alpha-D-glucopyranose <-> H+ + NADPH + 6-phospho-D-glucono-1-5-lactone | cytosol | 1.1.1.49 | EABAIN_12195 | -
alpha-D-Glucose 6-phosphate ketol-isomerase | D-glucose-6-phosphate <-> beta-D-Glucose 6-phosphate | cytosol | 5.3.1.9 | EABAIN_11900 | -
alpha-D-Glucose 6-phosphate ketol-isomerase | 6-O-phosphonato-alpha-D-glucopyranose <-> 6-O-phosphonato-beta-D-fructofuranose | cytosol | 5.3.1.9 | EABAIN_11900 | -

Subsystem: formaldehyde oxidation I